Terpenoid biosynthesis in Pseudomonas aeruginosa PAO1
Subsystem of iPAE1146 (gregmedlock/psy_recon), a genome-scale metabolic model of Pseudomonas aeruginosa PAO1. It holds 8 reactions and 5 genes.

reaction | equation | compartment | EC | gene rule | PMID
1-deoxy-D-xylulose 5-phosphate reductoisomerase | NADP + 2-C-methyl-D-erythritol4-phosphate <=> H+ + NADPH + 1-deoxy-D-xylulose5-phosphate | cytoplasm | 1.1.1.267 | dxr [PA3650] | -
4-hydroxy-3-methylbut-2-en-1-yl diphosphate synthase | NADH + H+ + 2-C-methyl-D-erythritol2-4-cyclodiphosphate => NAD + H2O + 1-Hydroxy-2-methyl-2-butenyl 4-diphosphate | cytoplasm | 1.17.7.1 | gcpE [PA3803] | -
4-hydroxy-3-methylbut-2-enyl diphosphate reductase | NADH + H+ + 1-Hydroxy-2-methyl-2-butenyl 4-diphosphate => NAD + H2O + DMAPP | cytoplasm | 1.17.1.2 | lytB [PA4557] | -
dimethylallyltranstransferase | DMAPP + Isopentenyldiphosphate <=> PPi + Geranyldiphosphate | cytoplasm | 2.5.1.29 | ispA [PA4043] | -
geranyltranstransferase | Isopentenyldiphosphate + Geranyldiphosphate => PPi + Farnesyldiphosphate | cytoplasm | 2.5.1.1, 2.5.1.10, 2.5.1.29 | ispA [PA4043] | -
Octaprenyl pyrophosphate synthase | 5 Isopentenyldiphosphate + Farnesyldiphosphate => 5 PPi + Farnesylfarnesylgeraniol | cytoplasm | 2.5.1.90 | ispB [PA4569] | -
Solanesyl diphosphate synthase | Isopentenyldiphosphate + Farnesylfarnesylgeraniol => PPi + Solanesyl diphosphate | cytoplasm | 2.5.1.84 | ispB [PA4569] | -
4-hydroxy-3-methylbut-2-enyl diphosphate reductase | NADH + H+ + 1-Hydroxy-2-methyl-2-butenyl 4-diphosphate => NAD + H2O + Isopentenyldiphosphate | cytoplasm | 1.17.1.2 | lytB [PA4557] | -